Drug metabolism in Escherichia coli EC1870
Subsystem of AGORA2 Escherichia coli EC1870, a genome-scale metabolic model of Escherichia coli EC1870, version 2.01. It holds 184 reactions and 5 genes.

reaction | equation | compartment | EC | gene rule | PMID
1-hydroxy S-ibuprofen beta-glucuronidase | 1-hydroxy S-ibuprofen-glucuronide + H2O => 1-hydroxy S-ibuprofen + D-glucuronate + H+ | cytosol | - | 1005554.3.1988_56.peg or 1005554.3.1989_56.peg | -
1-OH-midazolam-glucuronide beta-glucuronidase | 1-OH-midazolam-glucuronide + H2O => 1-OH-midazolam + D-glucuronate | cytosol | - | 1005554.3.1988_56.peg or 1005554.3.1989_56.peg | -
2-hydroxy-atorvastatin-acyl-glucuronide beta-glucuronidase | 2-hydroxy-atorvastatin-acyl-glucuronide + H2O => 2-hydroxy-atorvastatin-acid / ortho-hydroxy-atorvastatin acid + D-glucuronate + H+ | cytosol | - | 1005554.3.1988_56.peg or 1005554.3.1989_56.peg | -
2-hydroxy-atorvastatin-lactone-glucuronide beta-glucuronidase | 2-hydroxy-atorvastatin-lactone-glucuronide + H2O => 2-hydroxy-atorvastatin-lactone / ortho-hydroxy-atorvastatin lactone + D-glucuronate | cytosol | - | 1005554.3.1988_56.peg or 1005554.3.1989_56.peg | -
2-hydroxy-S-ibuprofen beta-glucuronidase | 2-hydroxy S-ibuprofen-glucuronide + H2O => 2-hydroxy-S-ibuprofen + D-glucuronate + H+ | cytosol | - | 1005554.3.1988_56.peg or 1005554.3.1989_56.peg | -
2-Hydroxy Carbamazepine Glucuronide beta-glucuronidase | 2-Hydroxy Carbamazepine Glucuronide + H2O => 2-Hydroxycarbamazepine + D-glucuronate | cytosol | - | 1005554.3.1988_56.peg or 1005554.3.1989_56.peg | -
2-Hydroxymetronidazole Glucuronide beta-glucuronidase | 2-Hydroxymetronidazole Glucuronide + H2O => 2-Hydroxymetronidazole + D-glucuronate | cytosol | - | 1005554.3.1988_56.peg or 1005554.3.1989_56.peg | -
3-hydroxy S-ibuprofen beta-glucuronidase | 3-hydroxy S-ibuprofen-glucuronide + H2O => 3-hydroxy S-ibuprofen + D-glucuronate + H+ | cytosol | - | 1005554.3.1988_56.peg or 1005554.3.1989_56.peg | -
3-Hydroxy Carbamazepine Glucuronide beta-glucuronidase | 3-Hydroxy Carbamazepine Glucuronide + H2O => 3-Hydroxycarbamazepine + D-glucuronate | cytosol | - | 1005554.3.1988_56.peg or 1005554.3.1989_56.peg | -
3-Hydroxydesloratadine Glucuronide beta-glucuronidase | 3-Hydroxydesloratadine Glucuronide + H2O => 3-Hydroxydesloratadine + D-glucuronate | cytosol | - | 1005554.3.1988_56.peg or 1005554.3.1989_56.peg | -
3-Hydroxy N-Desethylamiodarone Glucuronide (3-Hydroxy_MDEA_Glc) (M15) beta-glucuronidase | 3-Hydroxy N-Desethylamiodarone Glucuronide (3-Hydroxy_MDEA_Glc) (M15) + H2O => 3-Hydroxy N-Desethylamiodarone (3-Hydroxy_MDEA) (M8) + D-glucuronate | cytosol | - | 1005554.3.1988_56.peg or 1005554.3.1989_56.peg | -
3-Hydroxymorphinan O-Glucuronide beta-glucuronidase | 3-Hydroxymorphinan O-Glucuronide + H2O => 3-Hydroxymorphinan + D-glucuronate | cytosol | - | 1005554.3.1988_56.peg or 1005554.3.1989_56.peg | -
4-Dehydroxytempol 1-O-Glucuronide beta-glucuronidase | 4-Dehydroxytempol 1-O-Glucuronide + H2O => 4-Dehydroxytempol + D-glucuronate + H+ | cytosol | - | 1005554.3.1988_56.peg or 1005554.3.1989_56.peg | -
4-OH-midazolam-glucuronide beta-glucuronidase | 4-OH-midazolam-glucuronide + H2O => 4-OH-midazolam + D-glucuronate | cytosol | - | 1005554.3.1988_56.peg or 1005554.3.1989_56.peg | -
4-Hydroxydiclofenac Glucuronide beta-glucuronidase | 4-Hydroxydiclofenac Glucuronide + H2O => 4-Hydroxydiclofenac + D-glucuronate + H+ | cytosol | - | 1005554.3.1988_56.peg or 1005554.3.1989_56.peg | -
4-Hydroxybenzyl Ketoprofen Glucuronide beta-glucuronidase | 4-Hydroxybenzyl Ketoprofen Glucuronide + H2O => 4-Hydroxybenzyl Ketoprofen + D-glucuronate + H+ | cytosol | - | 1005554.3.1988_56.peg or 1005554.3.1989_56.peg | -
4-Hydroxy Levamisole Glucuronide beta-glucuronidase | 4-Hydroxy Levamisole Glucuronide + H2O => 4-Hydroxy Levamisole (M1) + D-glucuronate | cytosol | - | 1005554.3.1988_56.peg or 1005554.3.1989_56.peg | -
4-Hydroxymethamphetamine Glucuronide beta-glucuronidase | 4-Hydroxymethamphetamine Glucuronide + H2O => 4-Hydroxymethamphetamine + D-glucuronate + H+ | cytosol | - | 1005554.3.1988_56.peg or 1005554.3.1989_56.peg | -
4-Hydroxypropranolol Glucuronide beta-glucuronidase | 4-Hydroxypropranolol Glucuronide + H2O => 4-Hydroxypropanolol + D-glucuronate | cytosol | - | 1005554.3.1988_56.peg or 1005554.3.1989_56.peg | -
4-Hydroxy Triazolam Glucuronide beta-glucuronidase | 4-Hydroxy Triazolam Glucuronide + H2O => 4-Hydroxytriazolam + D-glucuronate | cytosol | - | 1005554.3.1988_56.peg or 1005554.3.1989_56.peg | -
4-Hydroxyvoriconazole Glucuronide beta-glucuronidase | 4-Hydroxyvoriconazole Glucuronide + H2O => 4-Hydroxyvoriconazole + D-glucuronate + H+ | cytosol | - | 1005554.3.1988_56.peg or 1005554.3.1989_56.peg | -
5-hydroxy-fluvastatin-glucuronide beta-glucuronidase | 5-hydroxy-fluvastatin-glucuronide + H2O => 5-hydroxy-fluvastatin + D-glucuronate | cytosol | - | 1005554.3.1988_56.peg or 1005554.3.1989_56.peg | -
5-Hydroxy-Sulfapyridine-O-Glucuronide beta-glucuronidase | 5-Hydroxy-Sulfapyridine-O-Glucuronide + H2O => 5-Hydroxy-Sulfapyridine + D-glucuronate + H+ | cytosol | - | 1005554.3.1988_56.peg or 1005554.3.1989_56.peg | -
6-beta-OH-gliclazide-glucuronide beta-glucuronidase | 6-beta-OH-gliclazide-glucuronide + H2O => 6-beta-OH-gliclazide + D-glucuronate | cytosol | - | 1005554.3.1988_56.peg or 1005554.3.1989_56.peg | -
6-hydroxy-fluvastatin-glucuronide beta-glucuronidase | 6-hydroxy-fluvastatin-glucuronide + H2O => 6-hydroxy-fluvastatin + D-glucuronate | cytosol | - | 1005554.3.1988_56.peg or 1005554.3.1989_56.peg | -
7-beta-OH-gliclazide beta-glucuronidase | 7-beta-OH-gliclazide-glucuronide + H2O => 7-beta-OH-gliclazide + D-glucuronate | cytosol | - | 1005554.3.1988_56.peg or 1005554.3.1989_56.peg | -
7-hydroxy-Efavirenz Glucuronide beta-glucuronidase | 7-hydroxy-Efavirenz Glucuronide + H2O => 7-hydroxy-Efavirenz + D-glucuronate + H+ | cytosol | - | 1005554.3.1988_56.peg or 1005554.3.1989_56.peg | -
8 14-Dihydroxyefavirenz Glucuronide beta-glucuronidase | 8,14-Dihydroxyefavirenz Glucuronide + H2O => 8,14-Dihydroxyefavirenz + D-glucuronate + H+ | cytosol | - | 1005554.3.1988_56.peg or 1005554.3.1989_56.peg | -
8-hydroxy-Efavirenz Glucuronide beta-glucuronidase | 8-hydroxy-Efavirenz Glucuronide + H2O => 8-hydroxy-Efavirenz + D-glucuronate + H+ | cytosol | - | 1005554.3.1988_56.peg or 1005554.3.1989_56.peg | -
5-aminosalicylic acid acetylation | 5-Aminosalicylic Acid (Mesalamine) + Acetyl-CoA => N-Acetyl-5-Aminosalicylic Acid + CoA | cytosol | - | 1005554.3.1793_48.peg or 1005554.3.1794_48.peg | -
Acetaminophen glucuronide beta-glucuronidase | Acetaminophen glucuronide + H2O => acetaminophen/ paracetamol + D-glucuronate | cytosol | - | 1005554.3.1988_56.peg or 1005554.3.1989_56.peg | -
Acetaminophen Glucuronide beta-glucuronidase | Acetaminophen Glucuronide + H2O => acetaminophen/ paracetamol + D-glucuronate | cytosol | - | 1005554.3.1988_56.peg or 1005554.3.1989_56.peg | -
Acetyl 4-Aminobenzoylglycine Glucuronide beta-glucuronidase | Acetyl 4-Aminobenzoylglycine Glucuronide + H2O => Acetyl 4-Aminobenzoylglycine + D-glucuronate | cytosol | - | 1005554.3.1988_56.peg or 1005554.3.1989_56.peg | -
Glycerone Phosphate Phosphohydrolase (Fostamatinib), periplasmatic | O2 [periplasm] + R788 (Fostamatinib) [periplasm] => CO2 [periplasm] + H+ [cytosol] + phosphate [cytosol] + R406 [periplasm] | several | - | - | -
4-Hydroxyalprazolam Glucuronide beta-glucuronidase | 4-Hydroxyalprazolam Glucuronide + H2O => 4-Hydroxyalprazolam + D-glucuronate | cytosol | - | 1005554.3.1988_56.peg or 1005554.3.1989_56.peg | -
Alpha-Hydroxyalprazolam Glucuronide beta-glucuronidase | Alpha-Hydroxyalprazolam Glucuronide + H2O => Alpha-Hydroxyalprazolam + D-glucuronate | cytosol | - | 1005554.3.1988_56.peg or 1005554.3.1989_56.peg | -
Desmethylalfentanil Glucuronide (AM14 Glucuronide) beta-glucuronidase | Desmethylalfentanil Glucuronide (AM14 Glucuronide) + H2O => Desmethylalfentanil (AM14) + D-glucuronate + H+ | cytosol | - | 1005554.3.1988_56.peg or 1005554.3.1989_56.peg | -
AM1c-glucuronide (cyclosporine) beta-glucuronidase | AM1c-glucuronide (cyclosporine) + H2O => AM1c (cyclosporine) + D-glucuronate | cytosol | - | 1005554.3.1988_56.peg or 1005554.3.1989_56.peg | -
N-(4-Hydroxyphenyl)Propanamide Glucuronide (AM5 Glucuronide) beta-glucuronidase | N-(4-Hydroxyphenyl)Propanamide Glucuronide (AM5 Glucuronide) + H2O => N-(4-Hydroxyphenyl)Propanamide (AM5) + D-glucuronate + H+ | cytosol | - | 1005554.3.1988_56.peg or 1005554.3.1989_56.peg | -
Desmethylnoralfentanil Glucuronide (AM6 Glucuronide) beta-glucuronidase | Desmethylnoralfentanil Glucuronide (AM6 Glucuronide) + H2O => Desmethylnoralfentanil (AM6) + D-glucuronate + H+ | cytosol | - | 1005554.3.1988_56.peg or 1005554.3.1989_56.peg | -
Carboxylamiodarone Glucuronide (M19) beta-glucuronidase | Carboxylamiodarone Glucuronide (M19) + H2O => Carboxylamiodarone (M12) + D-glucuronate + H+ | cytosol | - | 1005554.3.1988_56.peg or 1005554.3.1989_56.peg | -
Amiodarone Glucuronide (M16) beta-glucuronidase | Amiodarone Glucuronide (M16) + H2O => Amiodarone + D-glucuronate + H+ | cytosol | - | 1005554.3.1988_56.peg or 1005554.3.1989_56.peg | -
Amantadine M6 Glucuronide beta-glucuronidase | Amantadine M6 Glucuronide + H2O => Oxidation Product Of M3 M6 + D-glucuronate | cytosol | - | 1005554.3.1988_56.peg or 1005554.3.1989_56.peg | -
4-Aminobenzoylglycine Glucuronide beta-glucuronidase | 4-Aminobenzoylglycine Glucuronide + H2O => 4-Aminobenzoylglycine + D-glucuronate | cytosol | - | 1005554.3.1988_56.peg or 1005554.3.1989_56.peg | -
atorvastatin-acyl-glucuronide / G2 beta-glucuronidase | atorvastatin-acyl-glucuronide / G2 => atorvastatin-lactone + D-glucuronate | cytosol | - | 1005554.3.1988_56.peg or 1005554.3.1989_56.peg | -
atorvastatin-ether-glucuronide -G1 beta-glucuronidase | atorvastatin-ether-glucuronide -G1 + 2 H2O => atorvastatin-acid + 2 D-glucuronate | cytosol | - | 1005554.3.1988_56.peg or 1005554.3.1989_56.peg | -
atorvastatin-lactone-ether-glucuronide / G3 beta-glucuronidase | atorvastatin-lactone-ether-glucuronide / G3 + H2O => atorvastatin-lactone + D-glucuronate | cytosol | - | 1005554.3.1988_56.peg or 1005554.3.1989_56.peg | -
Bis-(P-Hydroxy-Phenyl)-Pyridyl-2-Methane Glucuronide beta-glucuronidase | Bis-(P-Hydroxy-Phenyl)-Pyridyl-2-Methane Glucuronide + H2O => (Bis-(P-Hydroxyphenyl)-Pyridyl-2-Methane + D-glucuronate + H+ | cytosol | - | 1005554.3.1988_56.peg or 1005554.3.1989_56.peg | -
BILR M10 beta-glucuronidase | BILR M10 + H2O => BILR 355 + D-glucuronate + H+ | cytosol | - | 1005554.3.1988_56.peg or 1005554.3.1989_56.peg | -
BILR M12 beta-glucuronidase | BILR M12 + H2O => BILR M7 + D-glucuronate + H+ | cytosol | - | 1005554.3.1988_56.peg or 1005554.3.1989_56.peg | -
BILR M15 beta-glucuronidase | BILR M15 + H2O => BILR M14 + D-glucuronate + H+ | cytosol | - | 1005554.3.1988_56.peg or 1005554.3.1989_56.peg | -
BILR M16 beta-glucuronidase | BILR M16 + H2O => BILR 355 + D-glucuronate + H+ | cytosol | - | 1005554.3.1988_56.peg or 1005554.3.1989_56.peg | -
Bosentan Glucuronide beta-glucuronidase | Bosentan Glucuronide + H2O => Bosentan + D-glucuronate + H+ | cytosol | - | 1005554.3.1988_56.peg or 1005554.3.1989_56.peg | -
Benzoic Acid Glucuronide beta-glucuronidase | Benzoic Acid Glucuronide + H2O => benzoate + D-glucuronate + H+ | cytosol | - | 1005554.3.1988_56.peg or 1005554.3.1989_56.peg | -
Chloramphenicol Microbiota nitroreduction, periplasmatic | Chloramphenicol [periplasm] + H+ [cytosol] + NADPH [cytosol] <=> H2O [cytosol] + NADP+ [cytosol] + Nitrosochloramphenicol [periplasm] | several | - | - | -
S-carboxy ibuprofen beta-glucuronidase | S-carboxy ibuprofen glucuronide + H2O => S-carboxy ibuprofen + D-glucuronate + H+ | cytosol | - | 1005554.3.1988_56.peg or 1005554.3.1989_56.peg | -
Carbamazepine Glucuronide beta-glucuronidase | Carbamazepine Glucuronide + H2O => Carbamazepine + D-glucuronate | cytosol | - | 1005554.3.1988_56.peg or 1005554.3.1989_56.peg | -
Cytochrome Cbb3 oxidase (Ubiquinol), periplasmatic | 4 H+ [cytosol] + 0.5 O2 [cytosol] + Ubiquinol-8 [cytosol] => H2O [cytosol] + 4 H+ [periplasm] + Ubiquinone-8 [cytosol] | several | - | - | -
CD6168 Glucuronide beta-glucuronidase | CD6168 Glucuronide + H2O => CD6168 + D-glucuronate + 2 H+ | cytosol | - | 1005554.3.1988_56.peg or 1005554.3.1989_56.peg | -
Chloramphenicol 3-Glucuronide beta-glucuronidase | Chloramphenicol 3-Glucuronide + H2O => Chloramphenicol + D-glucuronate | cytosol | - | 1005554.3.1988_56.peg or 1005554.3.1989_56.peg | -
Carboxycelecoxib Glucuronide beta-glucuronidase | Carboxycelecoxib Glucuronide + H2O => Carboxycelecoxib + D-glucuronate + H+ | cytosol | - | 1005554.3.1988_56.peg or 1005554.3.1989_56.peg | -
Celecoxib Glucuronide beta-glucuronidase | Celecoxib Glucuronide + H2O => Celecoxib + D-glucuronate | cytosol | - | 1005554.3.1988_56.peg or 1005554.3.1989_56.peg | -
Clopidogrel Acyl-Beta-D-Glucuronide beta-glucuronidase | Clopidogrel Acyl-Beta-D-Glucuronide + H2O => Clopidogrel Carboxylic Acid + D-glucuronate | cytosol | - | 1005554.3.1988_56.peg or 1005554.3.1989_56.peg | -
cerivastatin-M1-glucuronide beta-glucuronidase | cerivastatin-M1-glucuronide + H2O => cerivastatin-M1 + D-glucuronate | cytosol | - | 1005554.3.1988_56.peg or 1005554.3.1989_56.peg | -
cerivastatin-M23-glucuronide beta-glucuronidase | cerivastatin-M23-glucuronide + H2O => cerivastatin-M23 + D-glucuronate | cytosol | - | 1005554.3.1988_56.peg or 1005554.3.1989_56.peg | -
Clonazepam Microbiota nitroreduction, periplasmatic | Clonazepam [periplasm] + 3 H+ [cytosol] + 3 NADPH [cytosol] <=> 7-Aminoclonazepam [periplasm] + 2 H2O [cytosol] + 3 NADP+ [cytosol] | several | - | - | -
Deaminated Amiodarone Glucuronide (M14) beta-glucuronidase | Deaminated Amiodarone Glucuronide (M14) + H2O => Deaminated Amiodarone (M5) + D-glucuronate | cytosol | - | 1005554.3.1988_56.peg or 1005554.3.1989_56.peg | -
Diclofenac Acyl Glucuronide beta-glucuronidase | Diclofenac Acyl Glucuronide + H2O => Diclofenac + D-glucuronate + H+ | cytosol | - | 1005554.3.1988_56.peg or 1005554.3.1989_56.peg | -
Di-N-Desethylamiodarone Glucuronide Conjugate (DDEA_Glc) beta-glucuronidase | Di-N-Desethylamiodarone Glucuronide Conjugate (DDEA_Glc) + H2O => Di-N-Desethylamiodarone (DDEA) + D-glucuronate | cytosol | - | 1005554.3.1988_56.peg or 1005554.3.1989_56.peg | -
Desmethylastemozole Glucuronide beta-glucuronidase | Desmethylastemozole Glucuronide + H2O => Desmethylastemizole + D-glucuronate | cytosol | - | 1005554.3.1988_56.peg or 1005554.3.1989_56.peg | -
Digoxin 16-Glucuronide beta-glucuronidase | Digoxin 16-Glucuronide + H2O => Digoxin + D-glucuronate + H+ | cytosol | - | 1005554.3.1988_56.peg or 1005554.3.1989_56.peg | -
Deleobuvir Glucuronide beta-glucuronidase | Deleobuvir Glucuronide + H2O => Deleobuvir + D-glucuronate + 2 H+ | cytosol | - | 1005554.3.1988_56.peg or 1005554.3.1989_56.peg | -
Donepezil Metabolite M11 beta-glucuronidase | Donepezil Metabolite M11 + H2O => 6-O-Desmethyldonepezil + D-glucuronate | cytosol | - | 1005554.3.1988_56.peg or 1005554.3.1989_56.peg | -
Donepezil Metabolite M12 beta-glucuronidase | Donepezil Metabolite M12 + H2O => 5-O-Desmethyl Donepezil + D-glucuronate | cytosol | - | 1005554.3.1988_56.peg or 1005554.3.1989_56.peg | -
Donepezil Metabolite M13 beta-glucuronidase | Donepezil Metabolite M13 + H2O => Donepezil Metabolite M9 + D-glucuronate | cytosol | - | 1005554.3.1988_56.peg or 1005554.3.1989_56.peg | -
Donepezil Metabolite M14 beta-glucuronidase | Donepezil Metabolite M14 + H2O => Donepezil Metabolite M9 + D-glucuronate | cytosol | - | 1005554.3.1988_56.peg or 1005554.3.1989_56.peg | -
Etravarine Dihydroxylated Glucuronide beta-glucuronidase | Etravarine Dihydroxylated Glucuronide + H2O => Etravarine Dihydroxylated (M4, M5, M6) + D-glucuronate + H+ | cytosol | - | 1005554.3.1988_56.peg or 1005554.3.1989_56.peg | -
Dihydroxyvoriconazole Glucuronide beta-glucuronidase | Dihydroxyvoriconazole Glucuronide + H2O => Dihydroxyvoriconazole + D-glucuronate + H+ | cytosol | - | 1005554.3.1988_56.peg or 1005554.3.1989_56.peg | -
Dextrorphan O-Glucuronide beta-glucuronidase | Dextrorphan O-Glucuronide + H2O => Dextrorphan + D-glucuronate + H+ | cytosol | - | 1005554.3.1988_56.peg or 1005554.3.1989_56.peg | -
Efavirenz Glucuronide beta-glucuronidase | Efavirenz Glucuronide + H2O => Efavirenz + D-glucuronate + H+ | cytosol | - | 1005554.3.1988_56.peg or 1005554.3.1989_56.peg | -
Eltrombopag Glucuronide (M2) beta-glucuronidase | Eltrombopag Glucuronide (M2) + H2O => Eltrombopag + D-glucuronate + H+ | cytosol | - | 1005554.3.1988_56.peg or 1005554.3.1989_56.peg | -
Eltrombopag M4 (Glucuronide Conjugate) beta-glucuronidase | Eltrombopag M4 (Glucuronide Conjugate) + H2O => D-glucuronate + H+ + Sb_Y (Intermediate Of M4) | cytosol | - | 1005554.3.1988_56.peg or 1005554.3.1989_56.peg | -
Estradiol-17-glucuronide beta-glucuronidase | 17beta-estradiol 3-glucosiduronic acid + H2O => Estradiol c + D-glucuronate + H+ | cytosol | - | 1005554.3.1988_56.peg or 1005554.3.1989_56.peg | -
Estriol-16-glucuronide beta-glucuronidase | 16-Glucuronide-estriol + H2O => Estriol c + D-glucuronate + H+ | cytosol | - | 1005554.3.1988_56.peg or 1005554.3.1989_56.peg | -
Estrone-3-glucuronide beta-glucuronidase | estrone 3-glucosiduronic acid + H2O => Estrone cytosol + D-glucuronate + H+ | cytosol | - | 1005554.3.1988_56.peg or 1005554.3.1989_56.peg | -
Ezetimibe Glucuronide beta-glucuronidase | Ezetimibe Glucuronide + H2O => Ezetimibe + D-glucuronate | cytosol | - | 1005554.3.1988_56.peg or 1005554.3.1989_56.peg | -
Cytosine Deaminase (5-Fluorocytosine) | 5-Fluorocytosine + H2O + H+ => 5-Fluorouracil + Ammonium | cytosol | - | 1005554.3.296.peg | -
Cytosine Deaminase (5-Fluorocytosine), periplasmatic | 5-Fluorocytosine + H2O + H+ => 5-Fluorouracil + Ammonium | periplasm | - | - | -
fluvstatin-glucuronide beta-glucuronidase | fluvstatin-glucuronide + H2O => fluvastatin + D-glucuronate | cytosol | - | 1005554.3.1988_56.peg or 1005554.3.1989_56.peg | -
des-isopropyl-dihydro-fluvastatin-tetranor-glucuronide beta-glucuronidase | des-isopropyl-dihydro-fluvastatin-tetranor-glucuronide + H2O => des-isopropyl-dihydro-fluvastatin-tetranor + D-glucuronate | cytosol | - | 1005554.3.1988_56.peg or 1005554.3.1989_56.peg | -
Galantamine Glucuronide beta-glucuronidase | Galantamine Glucuronide + H2O => D-glucuronate + Galantamine | cytosol | - | 1005554.3.1988_56.peg or 1005554.3.1989_56.peg | -
Gemfibrozil 1-O-Beta-Glucuronide beta-glucuronidase | Gemfibrozil 1-O-Beta-Glucuronide + H2O => D-glucuronate + Gemfibrozil + H+ | cytosol | - | 1005554.3.1988_56.peg or 1005554.3.1989_56.peg | -
M3 Glucuronide beta-glucuronidase | M3 Glucuronide + H2O => D-glucuronate + Gemfibrozil M3 (Benzoic Acid Metabolite) + H+ | cytosol | - | 1005554.3.1988_56.peg or 1005554.3.1989_56.peg | -
M2 Glucuronide beta-glucuronidase | M2 Glucuronide + H2O => D-glucuronate + Gemfibrozil M2 (Benzyl Alcohol Metabolite) + H+ | cytosol | - | 1005554.3.1988_56.peg or 1005554.3.1989_56.peg | -
M1 Glucuronide beta-glucuronidase | M1 Glucuronide + H2O => D-glucuronate + Gemfibrozil M1 (4-Ring Hydroxylated Metabolite) + H+ | cytosol | - | 1005554.3.1988_56.peg or 1005554.3.1989_56.peg | -
glucuronide-thiomethyl-acetaminophen conjugate beta-glucuronidase | glucuronide-thiomethyl-acetaminophen conjugate + H2O => D-glucuronate + thiomethyl-conjugate-acetaminophen | cytosol | - | 1005554.3.1988_56.peg or 1005554.3.1989_56.peg | -
H+/K+ Gastric/Non-Gastric P-ATPase And ABC ATPase, periplasmatic | ATP [cytosol] + H2O [cytosol] + potassium [periplasm] => ADP [cytosol] + H+ [periplasm] + potassium [cytosol] + phosphate [cytosol] | several | 3.6.3.10, 3.6.3.12 | - | -
Hesperetin 3 7-Diglucuronide beta-glucuronidase | H2O + Hesperetin 3,7-Diglucuronide => D-glucuronate + Hesperetin 7-O-Glucuronide (Aglycone Of Hesperidin) | cytosol | - | 1005554.3.1988_56.peg or 1005554.3.1989_56.peg | -
Hesperetin 7-O-Glucuronide (Aglycone Of Hesperidin) beta-glucuronidase | H2O + Hesperetin 7-O-Glucuronide (Aglycone Of Hesperidin) => D-glucuronate + Hesperetin | cytosol | - | 1005554.3.1988_56.peg or 1005554.3.1989_56.peg | -
Hesperetin 3 7-Diglucuronide beta-glucuronidase | H2O + Hesperetin 3,7-Diglucuronide => D-glucuronate + Hesperetin 3-O-Glucuronide (Aglycone Of Hesperidin) | cytosol | - | 1005554.3.1988_56.peg or 1005554.3.1989_56.peg | -
Hesperetin 3-O-Glucuronide (Aglycone Of Hesperidin) beta-glucuronidase | H2O + Hesperetin 3-O-Glucuronide (Aglycone Of Hesperidin) => D-glucuronate + Hesperetin | cytosol | - | 1005554.3.1988_56.peg or 1005554.3.1989_56.peg | -
Hesperetin 3-O-Glucuronide 7-Sulfate beta-glucuronidase | H2O + Hesperetin 3-O-Glucuronide 7-Sulfate => D-glucuronate + H+ + Hesperetin 7-O-Sulfate | cytosol | - | 1005554.3.1988_56.peg or 1005554.3.1989_56.peg | -
Hesperetin 7-O-Glucuronide 3-Sulfate beta-glucuronidase | H2O + Hesperetin 7-O-Glucuronide 3-Sulfate => D-glucuronate + H+ + Hesperetin 3-O-Sulfate | cytosol | - | 1005554.3.1988_56.peg or 1005554.3.1989_56.peg | -
ibuprofen acyl glucuronide beta-glucuronidase | H2O + ibuprofen acyl glucuronide => D-glucuronate + H+ + ibuprofen-S | cytosol | - | 1005554.3.1988_56.peg or 1005554.3.1989_56.peg | -
Indomethacin Glucuronide beta-glucuronidase | H2O + Indomethacin Glucuronide => D-glucuronate + H+ + Indomethacin | cytosol | - | 1005554.3.1988_56.peg or 1005554.3.1989_56.peg | -
Indanyl Glucuronide M1 beta-glucuronidase | H2O + Indanyl Glucuronide M1 => D-glucuronate + H+ + Indinavir | cytosol | - | 1005554.3.1988_56.peg or 1005554.3.1989_56.peg | -
5-aminosalicylic acid acetylation | Acetyl-CoA + Isoniazid <=> N-Acetylisoniazid + CoA | cytosol | - | 1005554.3.1793_48.peg or 1005554.3.1794_48.peg | -
Isosorbide 5-Mononitrate 2-Beta-D-Glucuronide beta-glucuronidase | H2O + Isosorbide 5-Mononitrate 2-Beta-D-Glucuronide => D-glucuronate + Isosorbide 5-Mononitrate | cytosol | - | 1005554.3.1988_56.peg or 1005554.3.1989_56.peg | -
Ketoprofen Glucuronide beta-glucuronidase | H2O + Ketoprofen Glucuronide => D-glucuronate + H+ + Ketoprofen (2-(3-Benzoylphenyl)Propionic Acid) | cytosol | - | 1005554.3.1988_56.peg or 1005554.3.1989_56.peg | -
Losartan-N1-glucuronide beta-glucuronidase | H2O + Losartan-N1-glucuronide => D-glucuronate + H+ + Losartan | cytosol | - | 1005554.3.1988_56.peg or 1005554.3.1989_56.peg | -
Losartan-M4 (glucuronide derivative) beta-glucuronidase | H2O + Losartan-M4 (glucuronide derivative) => D-glucuronate + H+ + Losartan-E3174/ losartan-M6 | cytosol | - | 1005554.3.1988_56.peg or 1005554.3.1989_56.peg | -
Losartan-N2-glucuronide / Losartan-M7 beta-glucuronidase | H2O + Losartan-N2-glucuronide / Losartan-M7 => D-glucuronate + H+ + Losartan | cytosol | - | 1005554.3.1988_56.peg or 1005554.3.1989_56.peg | -
Midazolam-glucuronide beta-glucuronidase | H2O + Midazolam-Glucuronide => D-glucuronate + H+ + Midazolam | cytosol | - | 1005554.3.1988_56.peg or 1005554.3.1989_56.peg | -
Midazolam Glucuronide beta-glucuronidase | H2O + Midazolam Glucuronide => D-glucuronate + Midazolam | cytosol | - | 1005554.3.1988_56.peg or 1005554.3.1989_56.peg | -
Misonidazole Glucuronide beta-glucuronidase | H2O + Misonidazole Glucuronide => D-glucuronate + Misonidazole | cytosol | - | 1005554.3.1988_56.peg or 1005554.3.1989_56.peg | -
Morphine 3-Glucuronide beta-glucuronidase | H2O + Morphine 3-Glucuronide => D-glucuronate + H+ + Morphine | cytosol | - | 1005554.3.1988_56.peg or 1005554.3.1989_56.peg | -
Morphine 6-Glucuronide beta-glucuronidase | H2O + Morphine 6-Glucuronide => D-glucuronate + H+ + Morphine | cytosol | - | 1005554.3.1988_56.peg or 1005554.3.1989_56.peg | -
Metronidazole Beta-D-Glucuronide beta-glucuronidase | H2O + Metronidazole Beta-D-Glucuronide => D-glucuronate + Metronidazole | cytosol | - | 1005554.3.1988_56.peg or 1005554.3.1989_56.peg | -
Nisoldipine (M5) Glucuronide beta-glucuronidase | H2O + Nisoldipine (M5) Glucuronide => D-glucuronate + H+ + Nisoldipine (M5) | cytosol | - | 1005554.3.1988_56.peg or 1005554.3.1989_56.peg | -
Norverapamil Glucuronide beta-glucuronidase | H2O + H+ + Norverapamil Glucuronide => D-glucuronate + Norverapamil | cytosol | - | 1005554.3.1988_56.peg or 1005554.3.1989_56.peg | -
beta-glucuronidase reaction product export Norverapamil, periplasmatic | Norverapamil [cytosol] => Norverapamil [periplasm] | several | - | - | -
Nitrazepam Microbiota nitroreduction, periplasmatic | 3 H+ [periplasm] + 3 NADPH [cytosol] + Nitrazepam, Benzalin, Neozepam [periplasm] <=> 7-Amino Nitrozepam [periplasm] + 2 H2O [periplasm] + 3 NADP+ [cytosol] | several | - | - | -
N-Hydroxylated Phenacetin Glucuronide beta-glucuronidase | N-Hydroxylated Phenacetin Glucuronide + H2O => N-Hydroxylated Phenacetin + D-glucuronate | cytosol | - | 1005554.3.1988_56.peg or 1005554.3.1989_56.peg | -
O-Desmethylepigalantamine Glucuronide beta-glucuronidase | H2O + O-Desmethylepigalantamine Glucuronide => D-glucuronate + O-Desmethylepigalantamine | cytosol | - | 1005554.3.1988_56.peg or 1005554.3.1989_56.peg | -
O-Desmethylgalantamine Glucuronide beta-glucuronidase | H2O + O-Desmethylgalantamine Glucuronide => D-glucuronate + O-Desmethylgalantamine | cytosol | - | 1005554.3.1988_56.peg or 1005554.3.1989_56.peg | -
Etravarine Monohydroxylated Glucuronide (M7) beta-glucuronidase | H2O + Etravarine Monohydroxylated Glucuronide (M7) => D-glucuronate + H+ + Etravarine Monohydroxylated (M1, M2, M3) | cytosol | - | 1005554.3.1988_56.peg or 1005554.3.1989_56.peg | -
Phenobarbital O-Glucuronide beta-glucuronidase | H2O + Phenobarbital O-Glucuronide => D-glucuronate + P-Hydroxyphenobarbital | cytosol | - | 1005554.3.1988_56.peg or 1005554.3.1989_56.peg | -
3-(3-Hydroxyphenyl)Propionate Glucuronide beta-glucuronidase | H2O + 3-(3-Hydroxyphenyl)Propionate Glucuronide => D-glucuronate + p-hydroxyphenylpropionic acid | cytosol | - | 1005554.3.1988_56.peg or 1005554.3.1989_56.peg | -
Phenacetin Glucuronide beta-glucuronidase | H2O + Phenacetin Glucuronide => N-Hydroxylated Phenacetin + D-glucuronate | cytosol | - | 1005554.3.1988_56.peg or 1005554.3.1989_56.peg | -
Probenecid Acyl Beta-D-Glucuronide beta-glucuronidase | H2O + Probenecid Acyl Beta-D-Glucuronide => D-glucuronate + H+ + Probenecid | cytosol | - | 1005554.3.1988_56.peg or 1005554.3.1989_56.peg | -
Prontosil Glucuronide beta-glucuronidase | H2O + Prontosil Glucuronide => D-glucuronate + Prontosil | cytosol | - | 1005554.3.1988_56.peg or 1005554.3.1989_56.peg | -
Propranolol Glucuronide beta-glucuronidase | H2O + Propranolol Glucuronide => D-glucuronate + Propranolol | cytosol | - | 1005554.3.1988_56.peg or 1005554.3.1989_56.peg | -
Paroxetine Mii Glucuronide beta-glucuronidase | H2O + Paroxetine Mii Glucuronide => D-glucuronate + H+ + Paroxetine Mii | cytosol | - | 1005554.3.1988_56.peg or 1005554.3.1989_56.peg | -
Paroxetine Mi Glucuronide beta-glucuronidase | H2O + Paroxetine Mi Glucuronide => D-glucuronate + H+ + Paroxetine Mi | cytosol | - | 1005554.3.1988_56.peg or 1005554.3.1989_56.peg | -
pitavastatin-glucuronide beta-glucuronidase | 2 H2O + pitavastatin-glucuronide => 2 D-glucuronate + 2 H+ + pitavastatin | cytosol | - | 1005554.3.1988_56.peg or 1005554.3.1989_56.peg | -
pravastatin glucuronide beta-glucuronidase | H2O + pravastatin glucuronide => D-glucuronate + pravastatin | cytosol | - | 1005554.3.1988_56.peg or 1005554.3.1989_56.peg | -
Lactam N-Glucuronide Of R406 beta-glucuronidase | H2O + Lactam N-Glucuronide Of R406 => D-glucuronate + H+ + R406 | cytosol | - | 1005554.3.1988_56.peg or 1005554.3.1989_56.peg | -
Glucuronide R529 beta-glucuronidase | H2O + Glucuronide R529 => D-glucuronate + H+ + R529 | cytosol | - | 1005554.3.1988_56.peg or 1005554.3.1989_56.peg | -
Regorafenib-glucuronide beta-glucuronidase | H2O + regorafenib-N-ß-glucuronide => D-glucuronate + H+ + Regorafenib | cytosol | - | 1005554.3.1988_56.peg or 1005554.3.1989_56.peg | -
Repaglinide Acyl-Beta-D-Glucuronide beta-glucuronidase | H2O + Repaglinide Acyl-Beta-D-Glucuronide => D-glucuronate + H+ + Repaglinide | cytosol | - | 1005554.3.1988_56.peg or 1005554.3.1989_56.peg | -
SKF 104557 Carbamyl Glucuronide beta-glucuronidase | H2O + SKF 104557 Carbamyl Glucuronide => CO2 + D-glucuronate + H+ + SKF 104557 (N-Despropyl Ropinirole) | cytosol | - | 1005554.3.1988_56.peg or 1005554.3.1989_56.peg | -
SKF 96990 Glucuronide beta-glucuronidase | H2O + SKF 96990 Glucuronide => D-glucuronate + SKF 96990 | cytosol | - | 1005554.3.1988_56.peg or 1005554.3.1989_56.peg | -
SKF 89124 Glucuronide beta-glucuronidase | H2O + SKF 89124 Glucuronide => D-glucuronate + Hydroxy Ropinirole | cytosol | - | 1005554.3.1988_56.peg or 1005554.3.1989_56.peg | -
rosuvastatin-glucuronide beta-glucuronidase | 2 H2O + rosuvastatin-glucuronide => 2 D-glucuronate + 2 H+ + rosuvastatin | cytosol | - | 1005554.3.1988_56.peg or 1005554.3.1989_56.peg | -
R-6-Hydroxywarfarin Glucuronate beta-glucuronidase | R-6-Hydroxywarfarin Glucuronate + H2O => R-6-Hydroxywarfarin + D-glucuronate + 2 H+ | cytosol | - | 1005554.3.1988_56.peg or 1005554.3.1989_56.peg | -
R-7-Hydroxy Warfarin Glucuronate beta-glucuronidase | R-7-Hydroxy Warfarin Glucuronate + H2O => R-7-Hydroxywarfarin + D-glucuronate + 2 H+ | cytosol | - | 1005554.3.1988_56.peg or 1005554.3.1989_56.peg | -
R-8-Hydroxywarfarin Glucuronate beta-glucuronidase | R-8-Hydroxywarfarin Glucuronate + H2O => R-8-Hydroxywarfarin + D-glucuronate + 2 H+ | cytosol | - | 1005554.3.1988_56.peg or 1005554.3.1989_56.peg | -
SCH 488128 beta-glucuronidase | H2O + SCH 488128 => Ezetimibe + D-glucuronate | cytosol | - | 1005554.3.1988_56.peg or 1005554.3.1989_56.peg | -
SCH 57871 Glucuronide beta-glucuronidase | H2O + SCH 57871 Glucuronide => D-glucuronate + SCH 57871 | cytosol | - | 1005554.3.1988_56.peg or 1005554.3.1989_56.peg | -
Selenate reductase (2-demethylmenaquinone), periplasmatic | 2-Demethylmenaquinol 8 [cytosol] + selenate [periplasm] => 2-Demethylmenaquinone 8 [cytosol] + H2O [periplasm] + selenite [periplasm] | several | - | - | -
Selenate reductase (Menaquinol), periplasmatic | Menaquinol 8 [cytosol] + selenate [periplasm] => H2O [periplasm] + Menaquinone 8 [cytosol] + selenite [periplasm] | several | - | - | -
Nw 1689 Acyl Glucuronide beta-glucuronidase | H2O + Nw 1689 Acyl Glucuronide => D-glucuronate + H+ + Nw 1689 (N-Dealkylated Safinamide) | cytosol | - | 1005554.3.1988_56.peg or 1005554.3.1989_56.peg | -
Sulfathiazole Glucuronide beta-glucuronidase | H2O + Sulfathiazole Glucuronide => D-glucuronate + Sulfathiazole | cytosol | - | 1005554.3.1988_56.peg or 1005554.3.1989_56.peg | -
simvastatin-acyl-glucuronide beta-glucuronidase | H2O + simvastatin-acyl-glucuronide => D-glucuronate + H+ + simvastatin dihydroxy acid form | cytosol | - | 1005554.3.1988_56.peg or 1005554.3.1989_56.peg | -
2-Sulfamoylacetylphenol Glucuronide beta-glucuronidase | H2O + 2-Sulfamoylacetylphenol Glucuronide => D-glucuronate + H+ + 2-Sulfamoylacetylphenol | cytosol | - | 1005554.3.1988_56.peg or 1005554.3.1989_56.peg | -
SN38 glucuronide beta-glucuronidase | H2O + SN38 glucuronide => D-glucuronate + H+ + SN-38 | cytosol | - | 1005554.3.1988_56.peg or 1005554.3.1989_56.peg | -
Sulfinpyrazone Glucuronide beta-glucuronidase | H2O + Sulfinpyrazone Glucuronide => D-glucuronate + Sulfinpyrazone | cytosol | - | 1005554.3.1988_56.peg or 1005554.3.1989_56.peg | -
Sulfinpyrazone Sulfone Glucuronide beta-glucuronidase | H2O + Sulfinpyrazone Sulfone Glucuronide => D-glucuronate + Sulfinpyrazone Sulfone | cytosol | - | 1005554.3.1988_56.peg or 1005554.3.1989_56.peg | -
Sitagliptin M3 (Ether Glucuronide Conjugate Of A Hydroxylated Derivative) beta-glucuronidase | H2O + Sitagliptin M3 (Ether Glucuronide Conjugate Of A Hydroxylated Derivative) => D-glucuronate + Sitagliptin | cytosol | - | 1005554.3.1988_56.peg or 1005554.3.1989_56.peg | -
Sitagliptin M4 (N-Carbomyl Glucuronide Conjugate) beta-glucuronidase | H2O + H+ + Sitagliptin M4 (N-Carbomyl Glucuronide Conjugate) => CO2 + D-glucuronate + Sitagliptin | cytosol | - | 1005554.3.1988_56.peg or 1005554.3.1989_56.peg | -
S-4-Hydroxywarfarin Glucuronate beta-glucuronidase | S-4-Hydroxywarfarin Glucuronate + H2O => S-4-Hydroxywarfarin + D-glucuronate + 2 H+ | cytosol | - | 1005554.3.1988_56.peg or 1005554.3.1989_56.peg | -
S-6-Hydroxywarfarin Glucuronate beta-glucuronidase | S-6-Hydroxywarfarin Glucuronate + H2O => S-6-Hydroxywarfarin + D-glucuronate + 2 H+ | cytosol | - | 1005554.3.1988_56.peg or 1005554.3.1989_56.peg | -
N-(2-Methyl-3-Chlorophenyl)-Anthranilic Acid beta-glucuronidase | H2O + N-(2-Methyl-3-Chlorophenyl)-Anthranilic Acid => D-glucuronate + H+ + Tolfenamic Acid | cytosol | - | 1005554.3.1988_56.peg or 1005554.3.1989_56.peg | -
Troglitazone Glucuronide beta-glucuronidase | H2O + Troglitazone Glucuronide => D-glucuronate + Troglitazone | cytosol | - | 1005554.3.1988_56.peg or 1005554.3.1989_56.peg | -
NAD(P) transhydrogenase, periplasmatic | 2 H+ [periplasm] + NADH [cytosol] + NADP+ [cytosol] => 2 H+ [cytosol] + NAD+ [cytosol] + NADPH [cytosol] | several | 1.6.1.1 | - | -
N-(2-Hydroxymethyl-3-Chlorophenyl)-Anthranilic Acid beta-glucuronidase | H2O + N-(2-Hydroxymethyl-3-Chlorophenyl)-Anthranilic Acid => D-glucuronate + H+ + Tolfenamic Acid 2 | cytosol | - | 1005554.3.1988_56.peg or 1005554.3.1989_56.peg | -
N-(2-Hydroxymethyl-3-Chloro-4-Hydroxyphenyl)-Anthranilic Acid beta-glucuronidase | H2O + N-(2-Hydroxymethyl-3-Chloro-4-Hydroxyphenyl)-Anthranilic Acid => D-glucuronate + H+ + Tolfenamic Acid 2A | cytosol | - | 1005554.3.1988_56.peg or 1005554.3.1989_56.peg | -
N-(2-Formyl-3-Chlorophenyl) Anthranilic Acid beta-glucuronidase | H2O + N-(2-Formyl-3-Chlorophenyl) Anthranilic Acid => D-glucuronate + H+ + Tolfenamic Acid 3 | cytosol | - | 1005554.3.1988_56.peg or 1005554.3.1989_56.peg | -
Tolfenamic Acid M4A beta-glucuronidase | H2O + Tolfenamic Acid M4A => D-glucuronate + H+ + Tolfenamic Acid 1A | cytosol | - | 1005554.3.1988_56.peg or 1005554.3.1989_56.peg | -
N-(2-Methyl-3- Chloro-4-Hydroxyphenyl)-Anthranilic Acid beta-glucuronidase | H2O + N-(2-Methyl-3- Chloro-4-Hydroxyphenyl)-Anthranilic Acid => D-glucuronate + H+ + Tolfenamic Acid 1A | cytosol | - | 1005554.3.1988_56.peg or 1005554.3.1989_56.peg | -
Tolfenamic Acid M5A beta-glucuronidase | H2O + Tolfenamic Acid M5A => D-glucuronate + Tolfenamic Acid 1B | cytosol | - | 1005554.3.1988_56.peg or 1005554.3.1989_56.peg | -
Tolfenamic Acid M5B beta-glucuronidase | H2O + Tolfenamic Acid M5B => D-glucuronate + N-(2-Methyl-3-Chloro-5-Hydroxyphenyl)-Anthranilic Acid | cytosol | - | 1005554.3.1988_56.peg or 1005554.3.1989_56.peg | -
N-(2-Methyl-3-Chloro-5-Hydroxyphenyl)-Anthranilic Acid beta-glucuronidase | H2O + N-(2-Methyl-3-Chloro-5-Hydroxyphenyl)-Anthranilic Acid => D-glucuronate + H+ + Tolfenamic Acid 1B | cytosol | - | 1005554.3.1988_56.peg or 1005554.3.1989_56.peg | -
N-(2-Carboxy-3-Chlorophenyl)-Anthranilic Acid beta-glucuronidase | H2O + N-(2-Carboxy-3-Chlorophenyl)-Anthranilic Acid => D-glucuronate + H+ + Tolfenamic Acid 4 | cytosol | - | 1005554.3.1988_56.peg or 1005554.3.1989_56.peg | -
N-(2-Methyl-3-Chloro-4-Metoxyphenyl)-Anthranilic Acid beta-glucuronidase | H2O + N-(2-Methyl-3-Chloro-4-Metoxyphenyl)-Anthranilic Acid => D-glucuronate + H+ + Tolfenamic Acid 1X | cytosol | - | 1005554.3.1988_56.peg or 1005554.3.1989_56.peg | -
Telmisartan Glucuronide beta-glucuronidase | H2O + Telmisartan Glucuronide => D-glucuronate + H+ + Telmisartan | cytosol | - | 1005554.3.1988_56.peg or 1005554.3.1989_56.peg | -
Tolcapone N-Acetyl Amino Glucuronide beta-glucuronidase | H2O + Tolcapone N-Acetyl Amino Glucuronide => D-glucuronate + Tolcapone N-Acetyl Amino Metabolite | cytosol | - | 1005554.3.1988_56.peg or 1005554.3.1989_56.peg | -
Tolcapone Amine Glucuronide beta-glucuronidase | H2O + Tolcapone Amine Glucuronide => D-glucuronate + Tolcapone Amine Derivative | cytosol | - | 1005554.3.1988_56.peg or 1005554.3.1989_56.peg | -
Tolcapone 3-Beta-D-Glucuronide beta-glucuronidase | H2O + Tolcapone 3-Beta-D-Glucuronide => D-glucuronate + Tolcapone | cytosol | - | 1005554.3.1988_56.peg or 1005554.3.1989_56.peg | -
Tempol 1-O-Glucuronide And 4-O-Glucoside beta-glucuronidase | H2O + Tempol 1-O-Glucuronide And 4-O-Glucoside => D-glucuronate + H+ + Tempol 4-O-Glucoside | cytosol | - | 1005554.3.1988_56.peg or 1005554.3.1989_56.peg | -
Tempol 4-O-Glucuronide beta-glucuronidase | H2O + Tempol 4-O-Glucuronide => D-glucuronate + H+ + Tempol Hydroxylamine | cytosol | - | 1005554.3.1988_56.peg or 1005554.3.1989_56.peg | -
thiomethyl-sulphoxide-acetaminophen-glucuronide beta-glucuronidase | H2O + thiomethyl-sulphoxide-acetaminophen-glucuronide => D-glucuronate + thiomethyl-sulphoxide-conjugate-acetaminophen | cytosol | - | 1005554.3.1988_56.peg or 1005554.3.1989_56.peg | -
Eltrombopag M3 (Glucuronide Conjugate) beta-glucuronidase | 2 S-Adenosyl-L-homocysteine + Eltrombopag M3 (Glucuronide Conjugate) + 4 H+ + 2 NADH => 2 S-Adenosyl-L-methionine + D-glucuronate + 2 NAD+ + Sb-611855 (Intermediate Of M3) | cytosol | - | 1005554.3.1988_56.peg or 1005554.3.1989_56.peg | -
glucuronide-conjugate of 3-methoxy-acetaminophen beta-glucuronidase | S-Adenosyl-L-methionine + glucuronide-conjugate of 3-methoxy-acetaminophen + H2O => 3-methoxy-acetaminophen + S-Adenosyl-L-homocysteine + D-glucuronate + H+ | cytosol | - | 1005554.3.1988_56.peg or 1005554.3.1989_56.peg | -

Genes: 1005554.3.1988_56.peg, 1005554.3.1989_56.peg, 1005554.3.1793_48.peg, 1005554.3.1794_48.peg, 1005554.3.296.peg